# Nucleotide metabolism - Bifidobacterium pseudocatenulatum
KEGG pathway bpsc01232
Organism: Bifidobacterium pseudocatenulatum (Prokaryotes > Bacteria > Actinomycetota > Bifidobacterium)
Derived from the reference map by orthology, which does not show that the pathway is active here.
Class: Pathway map

Guanine ribonucleotide biosynthesis, IMP => GDP,GTP (module M00050, partly present):
Step 1: IMP => Xanthosine 5'-phosphate. IMP + NAD+ + H2O <=> Xanthosine 5'-phosphate + NADH + H+ (R01130, EC 1.1.1.205). Catalysed by IMP dehydrogenase: BBPC_0487, BBPC_0885.
Step 2: Xanthosine 5'-phosphate => GMP. ATP + Xanthosine 5'-phosphate + Ammonia <=> AMP + Diphosphate + GMP (R01230, EC 6.3.5.2). Catalysed by GMP synthase (glutamine-hydrolysing): BBPC_0223, BBPC_0782. Alternatively: ATP + Xanthosine 5'-phosphate + L-Glutamine + H2O <=> AMP + Diphosphate + GMP + L-Glutamate (R01231, EC 6.3.5.2). Catalysed by GMP synthase (glutamine-hydrolysing): BBPC_0223, BBPC_0782.
Step 3: GMP <=> GDP. ATP + GMP <=> ADP + GDP (R00332, EC 2.7.4.8). Catalysed by guanylate kinase: BBPC_0591.
Step 4: GDP <=> GTP. Reaction R00330. No gene is listed for this step.

Deoxyribonucleotide biosynthesis, ADP/GDP/CDP/UDP => dATP/dGTP/dCTP/dUTP (module M00053, partly present):
Step 1: ADP => dADP. dADP + Thioredoxin disulfide + H2O <=> Thioredoxin + ADP (R02017, EC 1.17.4.1). Catalysed by ribonucleoside-diphosphate reductase alpha chain: BBPC_0832; ribonucleoside-diphosphate reductase beta chain: BBPC_0833.
Step 2: dADP <=> dATP. Reaction R01137. No gene is listed for this step.
Step 3: New starting compound: GDP => dGDP. dGDP + Thioredoxin disulfide + H2O <=> GDP + Thioredoxin (R02019, EC 1.17.4.1). Catalysed by ribonucleoside-diphosphate reductase alpha chain: BBPC_0832; ribonucleoside-diphosphate reductase beta chain: BBPC_0833.
Step 4: dGDP <=> dGTP. Reaction R01857. No gene is listed for this step.
Step 5: New starting compound: CDP => dCDP. dCDP + Thioredoxin disulfide + H2O <=> Thioredoxin + CDP (R02024, EC 1.17.4.1). Catalysed by ribonucleoside-diphosphate reductase alpha chain: BBPC_0832; ribonucleoside-diphosphate reductase beta chain: BBPC_0833.
Step 6: dCDP <=> dCTP. Reaction R02326. No gene is listed for this step.
Step 7: New starting compound: UDP <=> dUDP. dUDP + Thioredoxin disulfide + H2O <=> Thioredoxin + UDP (R02018, EC 1.17.4.1). Catalysed by ribonucleoside-diphosphate reductase alpha chain: BBPC_0832; ribonucleoside-diphosphate reductase beta chain: BBPC_0833.
Step 8: dUDP <=> dUTP. Reaction R02331. No gene is listed for this step.

Pyrimidine deoxyribonucleotide biosynthesis, UDP => dTTP (module M00938, partly present):
Step 1: UDP <=> dUDP. Reaction R02018 (BBPC_0832, BBPC_0833), as in step 7 of module M00053.
Step 2: dUDP <=> dUTP. Reaction R02331. No gene is listed for this step.
Step 3: dUTP => dUMP. dUTP + H2O <=> dUMP + Diphosphate (R02100, EC 3.6.1.23). Catalysed by dUTP diphosphatase: BBPC_1175.
Step 4: dUMP => dTMP. dUMP + 5,10-Methylenetetrahydrofolate <=> Dihydrofolate + dTMP (R02101, EC 2.1.1.45). Catalysed by thymidylate synthase: BBPC_0415.
Step 5: dTMP => dTDP. ATP + dTMP <=> ADP + dTDP (R02094, EC 2.7.4.9). Catalysed by dTMP kinase: BBPC_0170.
Step 6: dTDP <=> dTTP. Reaction R02093. No gene is listed for this step.

Adenine ribonucleotide degradation, AMP => Urate (module M00958, partly present):
Step 1: AMP => IMP. Reaction R00181. No gene is listed for this step.
Step 2: IMP => Inosine. IMP + H2O <=> Inosine + Orthophosphate (R01126, EC 3.1.3.5). Catalysed by 5'-nucleotidase: BBPC_1832.
Step 3: From the substrate of step 1: AMP => Adenosine. AMP + H2O <=> Adenosine + Orthophosphate (R00183, EC 3.1.3.5). Catalysed by 5'-nucleotidase: BBPC_1832.
Step 4: Adenosine => Inosine. Adenosine + H2O <=> Inosine + Ammonia (R01560, EC 3.5.4.4). Catalysed by purine-nucleoside/S-methyl-5'-thioadenosine phosphorylase / adenosine deaminase: BBPC_0278.
Step 5: Inosine <=> Hypoxanthine. Inosine + Orthophosphate <=> Hypoxanthine + alpha-D-Ribose 1-phosphate (R01863, EC 2.4.2.1). Catalysed by purine-nucleoside/S-methyl-5'-thioadenosine phosphorylase / adenosine deaminase: BBPC_0278.
Step 6: Hypoxanthine => Xanthine. Reaction R01768 or R01769. No gene is listed for this step.
Step 7: Xanthine => Urate. Reaction R02103 or R02107. No gene is listed for this step.

Adenine ribonucleotide biosynthesis, IMP => ADP,ATP (module M00049, partly present):
Step 1: IMP => N6-(1,2-Dicarboxyethyl)-AMP. GTP + IMP + L-Aspartate <=> GDP + Orthophosphate + N6-(1,2-Dicarboxyethyl)-AMP (R01135, EC 6.3.4.4). Catalysed by adenylosuccinate synthase: BBPC_0058.
Step 2: N6-(1,2-Dicarboxyethyl)-AMP => AMP. N6-(1,2-Dicarboxyethyl)-AMP <=> Fumarate + AMP (R01083, EC 4.3.2.2). Catalysed by adenylosuccinate lyase: BBPC_0608.
Step 3: AMP <=> ADP. ATP + AMP <=> 2 ADP (R00127, EC 2.7.4.3). Catalysed by adenylate kinase: BBPC_0358.
Step 4: ADP <=> ATP. Reaction R00331. No gene is listed for this step.

Pyrimidine ribonucleotide biosynthesis, UMP => UDP/UTP,CDP/CTP (module M00052, partly present):
Step 1: UMP <=> UDP. ATP + UMP <=> ADP + UDP (R00158, EC 2.7.4.22). Catalysed by uridylate kinase: BBPC_0994.
Step 2: UDP <=> UTP. Reaction R00156. No gene is listed for this step.
Step 3: UTP => CTP. ATP + UTP + Ammonia <=> ADP + Orthophosphate + CTP (R00571, EC 6.3.4.2). Catalysed by CTP synthase: BBPC_0807. Alternatively: ATP + UTP + L-Glutamine + H2O <=> ADP + Orthophosphate + CTP + L-Glutamate (R00573, EC 6.3.4.2). Catalysed by CTP synthase: BBPC_0807.
Step 4: CTP <=> CDP. Reaction R00570. No gene is listed for this step.

Guanine ribonucleotide degradation, GMP => Urate (module M00959, partly present):
Step 1: GMP => Guanosine. GMP + H2O <=> Guanosine + Orthophosphate (R01227, EC 3.1.3.5). Catalysed by 5'-nucleotidase: BBPC_1832.
Step 2: Guanosine <=> Guanine. Guanosine + Orthophosphate <=> Guanine + alpha-D-Ribose 1-phosphate (R02147, EC 2.4.2.1). Catalysed by purine-nucleoside/S-methyl-5'-thioadenosine phosphorylase / adenosine deaminase: BBPC_0278.
Step 3: Guanine => Xanthine. Reaction R01676. No gene is listed for this step.
Step 4: Xanthine => Urate. Reaction R02103 or R02107. No gene is listed for this step.

Further reactions:
  Adenine <=> AMP. AMP + Diphosphate <=> Adenine + 5-Phospho-alpha-D-ribose 1-diphosphate (R00190, EC 2.4.2.7). Catalysed by adenine phosphoribosyltransferase: BBPC_0970.
  Hypoxanthine => IMP. IMP + Diphosphate <=> Hypoxanthine + 5-Phospho-alpha-D-ribose 1-diphosphate (R01132, EC 2.4.2.8). Catalysed by hypoxanthine phosphoribosyltransferase: BBPC_0435.
  dGMP => Deoxyguanosine. dGMP + H2O <=> Deoxyguanosine + Orthophosphate (R01968, EC 3.1.3.5). Catalysed by 5'-nucleotidase: BBPC_1832.
  Guanine => GMP. GMP + Diphosphate <=> Guanine + 5-Phospho-alpha-D-ribose 1-diphosphate (R01229, EC 2.4.2.22, 2.4.2.8). Catalysed by hypoxanthine phosphoribosyltransferase: BBPC_0435; xanthine phosphoribosyltransferase: BBPC_0789.
  dGMP <=> dGDP. ATP + dGMP <=> ADP + dGDP (R02090, EC 2.7.4.8). Catalysed by guanylate kinase: BBPC_0591.
  Cytosine => Uracil. Cytosine + H2O <=> Uracil + Ammonia (R00974, EC 3.5.4.1). Catalysed by cytosine/creatinine deaminase: BBPC_0629.
  Uracil => UMP. UMP + Diphosphate <=> Uracil + 5-Phospho-alpha-D-ribose 1-diphosphate (R00966, EC 2.4.2.9). Catalysed by uracil phosphoribosyltransferase: BBPC_0133.
  UMP => Uridine. UMP + H2O <=> Uridine + Orthophosphate (R00963, EC 3.1.3.5). Catalysed by 5'-nucleotidase: BBPC_1832.
  Uridine => Uracil. Uridine + H2O <=> Uracil + D-Ribose (R01080, EC 3.2.2.3). Catalysed by inosine/uridine nucleosidase: BBPC_0569.
  CMP => Cytidine. CMP + H2O <=> Cytidine + Orthophosphate (R00511, EC 3.1.3.5). Catalysed by 5'-nucleotidase: BBPC_1832.
  dUMP => dUDP. ATP + dUMP <=> ADP + dUDP (R02098, EC 2.7.4.9). Catalysed by dTMP kinase: BBPC_0170.
  dUMP => Deoxyuridine. dUMP + H2O <=> Deoxyuridine + Orthophosphate (R02102, EC 3.1.3.5). Catalysed by 5'-nucleotidase: BBPC_1832.
  dCMP => Deoxycytidine. dCMP + H2O <=> Deoxycytidine + Orthophosphate (R01664, EC 3.1.3.5). Catalysed by 5'-nucleotidase: BBPC_1832.
  dCTP => dUTP. dCTP + H2O <=> dUTP + Ammonia (R02325, EC 3.5.4.13). Catalysed by dCTP deaminase: BBPC_1801, BBPC_1816.
  dTMP => Thymidine. dTMP + H2O <=> Thymidine + Orthophosphate (R01569, EC 3.1.3.5). Catalysed by 5'-nucleotidase: BBPC_1832.
  dTTP => dTMP. dTTP + H2O <=> dTMP + Diphosphate (R11323, EC 3.6.1.-). Catalysed by nucleoside triphosphate pyrophosphatase: BBPC_1566.
  Inosine => Hypoxanthine. Inosine + H2O <=> Hypoxanthine + D-Ribose (R01770, EC 3.2.2.2). Catalysed by inosine/uridine nucleosidase: BBPC_0569.
  Adenosine <=> Adenine. Adenosine + Orthophosphate <=> Adenine + alpha-D-Ribose 1-phosphate (R01561, EC 2.4.2.1). Catalysed by purine-nucleoside/S-methyl-5'-thioadenosine phosphorylase / adenosine deaminase: BBPC_0278.
  Xanthine => Xanthosine 5'-phosphate. Xanthosine 5'-phosphate + Diphosphate <=> Xanthine + 5-Phospho-alpha-D-ribose 1-diphosphate (R02142, EC 2.4.2.22, 2.4.2.8). Catalysed by hypoxanthine phosphoribosyltransferase: BBPC_0435; xanthine phosphoribosyltransferase: BBPC_0789.
  Xanthosine 5'-phosphate => Xanthosine. Xanthosine 5'-phosphate + H2O <=> Xanthosine + Orthophosphate (R02719, EC 3.1.3.5). Catalysed by 5'-nucleotidase: BBPC_1832.
  ATP => dATP. ATP + Formate <=> dATP + CO2 + H2O (R11634, EC 1.1.98.6). Catalysed by ribonucleoside-triphosphate reductase (formate): BBPC_1396.
  GTP => dGTP. GTP + Formate <=> dGTP + CO2 + H2O (R11633, EC 1.1.98.6). Catalysed by ribonucleoside-triphosphate reductase (formate): BBPC_1396.
  UTP => UMP. UTP + H2O <=> UMP + Diphosphate (R00662, EC 3.6.1.-). Catalysed by nucleoside triphosphate pyrophosphatase: BBPC_1566.
  UTP => dUTP. UTP + Formate <=> dUTP + CO2 + H2O (R11635, EC 1.1.98.6). Catalysed by ribonucleoside-triphosphate reductase (formate): BBPC_1396.
  CTP => CMP. CTP + H2O <=> CMP + Diphosphate (R00515, EC 3.6.1.-). Catalysed by nucleoside triphosphate pyrophosphatase: BBPC_1566.
  CTP => dCTP. CTP + Formate <=> dCTP + CO2 + H2O (R11636, EC 1.1.98.6). Catalysed by ribonucleoside-triphosphate reductase (formate): BBPC_1396.
  XTP => Xanthosine 5'-phosphate. XTP + H2O <=> Xanthosine 5'-phosphate + Diphosphate (R02720, EC 3.6.1.66). Catalysed by XTP/dITP diphosphohydrolase: BBPC_0237.
  dITP => 2'-Deoxyinosine 5'-phosphate. dITP + H2O <=> 2'-Deoxyinosine 5'-phosphate + Diphosphate (R03531, EC 3.6.1.66). Catalysed by XTP/dITP diphosphohydrolase: BBPC_0237.
  2'-Deoxyinosine 5'-phosphate => Deoxyinosine. 2'-Deoxyinosine 5'-phosphate + H2O <=> Deoxyinosine + Orthophosphate (R12958, EC 3.1.3.5). Catalysed by 5'-nucleotidase: BBPC_1832.
  dAMP <=> dADP. ATP + dAMP <=> ADP + dADP (R01547, EC 2.7.4.3). Catalysed by adenylate kinase: BBPC_0358.
  dAMP => Deoxyadenosine. dAMP + H2O <=> Deoxyadenosine + Orthophosphate (R02088, EC 3.1.3.5). Catalysed by 5'-nucleotidase: BBPC_1832.
